KBase model GCF_000016185.1: Carbon fixation in photosynthetic organisms
Organism: Rhodospirillum centenum SW
4 reactions and 10 genes.
The model file names no subsystems; reactions are grouped by the subsystem or pathway that their identifiers have in BiGG, VMH, KEGG or MetaCyc, so a group may be only a fragment of its pathway.

- ATP + D-Ribulose5-phosphate <-> ADP + H+ + D-Ribulose 1,5-bisphosphate in the cytosol. ATP:D-ribulose-5-phosphate 1-phosphotransferase (EC 2.7.1.19), encoded by RC1_RS19455. KEGG R01523.
- H2O + CO2 + D-Ribulose 1,5-bisphosphate <-> 2 H+ + 2 3-Phosphoglycerate in the cytosol. 3-phospho-D-glycerate carboxy-lyase (dimerizing; D-ribulose-1,5-bisphosphate-forming) (EC 4.1.1.39), encoded by (RC1_RS01105 and RC1_RS19430) or (RC1_RS19435 and RC1_RS01110). KEGG R00024.
- Sedoheptulose 1,7-bisphosphate <-> Glycerone-phosphate + D-Erythrose4-phosphate in the cytosol. Sedoheptulose 1,7-bisphosphate D-glyceraldehyde-3-phosphate-lyase (EC 4.1.2.-, 4.1.2.13), encoded by RC1_RS19465 or RC1_RS08735. KEGG R01829.
- D-fructose-6-phosphate + Glyceraldehyde3-phosphate <-> D-Xylulose5-phosphate + D-Erythrose4-phosphate in the cytosol. D-Fructose 6-phosphate:D-glyceraldehyde-3-phosphate glycolaldehyde transferase (EC 2.2.1.1), encoded by (RC1_RS19460 and RC1_RS08710) or RC1_RS18030. KEGG R01067.